One subsystem of 1623.0 (lanl/friendlyNets), a genome-scale metabolic model of Ligilactobacillus ruminis: 95 reactions and 85 genes.
The model file names no subsystems; reactions are grouped by the subsystem or pathway that their identifiers have in BiGG, VMH, KEGG or MetaCyc, so a group may be only a fragment of its pathway.

- L-methionine R-oxide [extracellular space] + H2O [cytosol] + ATP [cytosol] → L-methionine R-oxide [cytosol] + ADP [cytosol] + Phosphate [cytosol] + H+ [cytosol]. L-methionine R-oxide transport via ABC system, encoded by (WP_003692035.1 or WP_003691919.1) and (WP_003691916.1 or WP_003692039.1).
- Pb [cytosol] + H2O [cytosol] + ATP [cytosol] → Pb [extracellular space] + ADP [cytosol] + Phosphate [cytosol] + H+ [cytosol]. Lead (Pb+2) ABC transporter, encoded by WP_003693478.1 or WP_003697492.1 or WP_003697804.1.
- Glycine [extracellular space] + H+ [extracellular space] ⇌ Glycine [cytosol] + H+ [cytosol]. glycine transport in/out via proton symport (EC 2.A.3.1.-), encoded by WP_003697166.1 or WP_003691990.1 or WP_003697992.1 or WP_003698894.1.
- L-alanylglycine [extracellular space] + H2O [cytosol] + ATP [cytosol] → L-alanylglycine [cytosol] + ADP [cytosol] + Phosphate [cytosol] + H+ [cytosol]. oligopeptide-transporting ATPase (EC 3.6.3.23, 3.A.1.5.-), encoded by WP_003692206.1.
- ala-L-Thr-L [extracellular space] + H2O [cytosol] + ATP [cytosol] → ala-L-Thr-L [cytosol] + ADP [cytosol] + Phosphate [cytosol] + H+ [cytosol]. Dipeptide transport via ABC system (ala-thr) (EC 3.A.1.5.-), encoded by WP_003692206.1.
- ala-L-glu-L [extracellular space] + H2O [cytosol] + ATP [cytosol] → ala-L-glu-L [cytosol] + ADP [cytosol] + Phosphate [cytosol] + H+ [cytosol]. Dipeptide transport via ABC system (ala-glu) (EC 3.A.1.5.-), encoded by WP_003692206.1.
- Salicin [extracellular space] + Phosphoenolpyruvate [cytosol] ⇌ Salicin-6P [cytosol] + Pyruvate [cytosol]. salicin transport via PEP:Pyr PTS, encoded by WP_003697152.1.
- GLUM [extracellular space] + Phosphoenolpyruvate [cytosol] ⇌ D-Glucosamine phosphate [cytosol] + Pyruvate [cytosol]. D-glucosamine transport via PEP:Pyr PTS, encoded by WP_003697152.1.
- D-Fructose [extracellular space] + Phosphoenolpyruvate [cytosol] ⇌ D-fructose-1-phosphate [cytosol] + Pyruvate [cytosol]. D-fructose transport via PEP:Pyr PTS, encoded by WP_003697731.1 or WP_003697731.1 or WP_003697152.1 or WP_003697731.1.
- D-Mannitol [extracellular space] + Phosphoenolpyruvate [cytosol] ⇌ D-mannitol-1-phosphate [cytosol] + Pyruvate [cytosol]. mannitol transport via PEP:Pyr PTS, encoded by WP_003697152.1.
- Maltose [extracellular space] + Phosphoenolpyruvate [cytosol] ⇌ maltose-6-phosphate [cytosol] + Pyruvate [cytosol]. maltose transport via PEP:Pyr PTS, encoded by WP_003692322.1 or WP_003692322.1 or WP_003697152.1 or WP_003692322.1.
- Sucrose [extracellular space] + Phosphoenolpyruvate [cytosol] ⇌ 6-Phosphosucrose [cytosol] + Pyruvate [cytosol]. sucrose transport via PEP:Pyr PTS, encoded by WP_003692317.1 or WP_003692317.1 or WP_003697152.1 or WP_003692317.1.
- Dulcose [extracellular space] + Phosphoenolpyruvate [cytosol] ⇌ Galactitol 1-phosphate [cytosol] + Pyruvate [cytosol]. Galactitol transport via PEP:Pyr PTS, encoded by WP_003697152.1.
- N-Acetyl-D-glucosamine [extracellular space] + Phosphoenolpyruvate [cytosol] ⇌ Pyruvate [cytosol] + N-Acetyl-D-glucosamine 6-phosphate [cytosol]. N-Acetyl-D-glucosamine transport via PEP:Pyr PTS, encoded by WP_003697152.1.
- Ursin [extracellular space] + Phosphoenolpyruvate [cytosol] ⇌ Arbutin-6P [cytosol] + Pyruvate [cytosol]. arbutin transport via PEP:Pyr PTS, encoded by WP_003697152.1.
- Sorbitol [extracellular space] + Phosphoenolpyruvate [cytosol] ⇌ Sorbitol 6-phosphate [cytosol] + Pyruvate [cytosol]. D-sorbitol transport via PEP:Pyr PTS (periplasm), encoded by WP_003693580.1 or WP_003697152.1.
- D-Mannose [extracellular space] + Phosphoenolpyruvate [cytosol] ⇌ D-mannose-6-phosphate [cytosol] + Pyruvate [cytosol]. D-mannose transport via PEP:Pyr PTS, encoded by WP_003692381.1 or WP_004563646.1 or WP_004563647.1 or WP_004563648.1 or WP_003697152.1 or WP_004563645.1 or WP_004563646.1 or WP_004563647.1 or WP_003696068.1 or WP_003692412.1.
- D-Glucose [extracellular space] + Phosphoenolpyruvate [cytosol] ⇌ Pyruvate [cytosol] + D-glucose-6-phosphate [cytosol]. D-glucose transport via PEP:Pyr PTS, encoded by WP_003692688.1 or WP_003692322.1 or WP_003697152.1 or WP_003692322.1 or WP_003692322.1.
- TRHL [extracellular space] + Phosphoenolpyruvate [cytosol] ⇌ Pyruvate [cytosol] + Trehalose 6-phosphate [cytosol]. trehalose transport via PEP:Pyr PTS, encoded by WP_003697152.1.
- CELB [extracellular space] + Phosphoenolpyruvate [cytosol] ⇌ Pyruvate [cytosol] + cellobiose 6-phoshate [cytosol]. cellobiose transport via PEP:Pyr PTS, encoded by WP_003693069.1 or WP_003697565.1 or WP_003693070.1 or WP_003697563.1 or WP_003693068.1 or WP_259959980.1.
- Cd2+ [cytosol] + H2O [cytosol] + ATP [cytosol] → Cd2+ [extracellular space] + ADP [cytosol] + Phosphate [cytosol] + H+ [cytosol]. Cadmium-translocating P-type ATPase (EC 3.6.3.3, 3.6.3.46, 3.A.3.-.-), encoded by WP_003693478.1 or WP_003697492.1 or WP_003697804.1.
- Glycerol-3-phosphate [extracellular space] + H2O [cytosol] + ATP [cytosol] → ADP [cytosol] + Phosphate [cytosol] + H+ [cytosol] + Glycerol-3-phosphate [cytosol]. ATP phosphohydrolase (glycerol-3-phosphate-importing) (EC 3.6.3.20, 7.6.2.j), encoded by WP_003692029.1 or WP_003692030.1 or WP_003692027.1.
- L-Leucine [extracellular space] + H2O [cytosol] + ATP [cytosol] → L-Leucine [cytosol] + ADP [cytosol] + Phosphate [cytosol] + H+ [cytosol]. nonpolar-amino-acid-transporting ATPase (EC 3.6.3.22), encoded by WP_003697285.1 or WP_003692012.1 or WP_003692017.1 or WP_003692019.1 or WP_003694092.1 or WP_172974453.1.
- Cys-Gly [extracellular space] + H2O [cytosol] + ATP [cytosol] → Cys-Gly [cytosol] + ADP [cytosol] + Phosphate [cytosol] + H+ [cytosol]. oligopeptide-transporting ATPase (EC 3.6.3.23, 3.A.1.5.-), encoded by WP_003692206.1.
- NH3 [extracellular space] ⇌ NH3 [cytosol]. Ammonia transport via diffusion, encoded by WP_022280669.1.
- Gly-Met [extracellular space] + H2O [cytosol] + ATP [cytosol] → Gly-Met [cytosol] + ADP [cytosol] + Phosphate [cytosol] + H+ [cytosol]. oligopeptide-transporting ATPase (EC 3.6.3.23, 3.A.1.5.-), encoded by WP_003692206.1.
- Phosphate [extracellular space] + H2O [cytosol] + ATP [cytosol] → ADP [cytosol] + 2 Phosphate [cytosol] + H+ [cytosol]. phosphate-transporting ATPase (EC 3.6.3.27, 3.A.1.7.-, 7.3.2.1), encoded by WP_003698273.1 or WP_003697821.1 or WP_003693464.1 or WP_003691739.1 or WP_003693008.1 or WP_003691740.1 or WP_003693006.1 or WP_003697545.1 or WP_003693005.1 or WP_003697212.1 or WP_003693010.1 or WP_003691735.1 or WP_003693012.1 or WP_172980656.1.
- L-Methionine [extracellular space] + H2O [cytosol] + ATP [cytosol] → L-Methionine [cytosol] + ADP [cytosol] + Phosphate [cytosol] + H+ [cytosol]. nonpolar-amino-acid-transporting ATPase (EC 3.6.3.22), encoded by WP_003692037.1 or WP_003697263.1 or ((WP_003692035.1 or WP_003691919.1) and (WP_003691916.1 or WP_003692039.1)).
- Zn2+ [extracellular space] + H2O [cytosol] + ATP [cytosol] → Zn2+ [cytosol] + ADP [cytosol] + Phosphate [cytosol] + H+ [cytosol]. zinc transport via ABC system (EC 3.A.1.15.-, 7.2.2.s), encoded by WP_003692285.1 or WP_003692287.1 or WP_003692286.1.
- ala-L-asp-L [extracellular space] + H2O [cytosol] + ATP [cytosol] → ala-L-asp-L [cytosol] + ADP [cytosol] + Phosphate [cytosol] + H+ [cytosol]. oligopeptide-transporting ATPase (EC 3.6.3.23, 3.A.1.5.-), encoded by WP_003692206.1.
- Gly-Phe [extracellular space] + H2O [cytosol] + ATP [cytosol] → ADP [cytosol] + Phosphate [cytosol] + H+ [cytosol] + Gly-Phe [cytosol]. Gly-Phe ABC transporters (EC 3.A.1.5.-), encoded by WP_003692206.1.
- D-Serine [extracellular space] + H+ [extracellular space] ⇌ D-Serine [cytosol] + H+ [cytosol]. D-serine transport via proton symport (EC 2.A.3.1.-), encoded by WP_003697166.1 or WP_003691990.1 or WP_003697992.1 or WP_003698894.1.
- Spermidine [extracellular space] + H2O [cytosol] + ATP [cytosol] → Spermidine [cytosol] + ADP [cytosol] + Phosphate [cytosol] + H+ [cytosol]. spermidine transport via ABC system (EC 3.6.3.31), encoded by WP_003697478.1 or WP_003697476.1 or WP_003697477.1 or WP_003696034.1.
- L-Serine [extracellular space] + H+ [extracellular space] ⇌ L-Serine [cytosol] + H+ [cytosol]. SERt2 (EC 2.A.42.-.-), encoded by WP_003697166.1 or WP_003691990.1 or WP_003697992.1 or WP_003698894.1.
- Carnitine [extracellular space] + H+ [extracellular space] ⇌ Carnitine [cytosol] + H+ [cytosol]. L-carnitine outward transport (H+ antiport), encoded by WP_003691813.1.
- D-Methionine [extracellular space] + H2O [cytosol] + ATP [cytosol] → D-Methionine [cytosol] + ADP [cytosol] + Phosphate [cytosol] + H+ [cytosol]. D-methionine transport via ABC system (EC 7.4.2.j), encoded by (WP_003692035.1 or WP_003691919.1) and (WP_003691916.1 or WP_003692039.1).
- Gly-Cys [extracellular space] + H2O [cytosol] + ATP [cytosol] → ADP [cytosol] + Phosphate [cytosol] + H+ [cytosol] + Gly-Cys [cytosol]. Gly-Cys ABC transporters (EC 3.A.1.5.-), encoded by WP_003692206.1 or WP_003692125.1 or WP_003695613.1 or WP_003692124.1 or WP_003695611.1.
- Putrescine [extracellular space] + H2O [cytosol] + ATP [cytosol] → ADP [cytosol] + Phosphate [cytosol] + H+ [cytosol] + Putrescine [cytosol]. putrescine transport via ABC system (EC 3.6.3.31), encoded by WP_003697478.1 or WP_003697476.1 or WP_003697477.1 or WP_003696034.1.
- XAN [extracellular space] + H+ [extracellular space] ⇌ H+ [cytosol] + XAN [cytosol]. Xanthine ion-coupled transport (EC 2.A.40.-.-), encoded by WP_003692784.1.
- Gly-Gln [extracellular space] + H2O [cytosol] + ATP [cytosol] → ADP [cytosol] + Phosphate [cytosol] + H+ [cytosol] + Gly-Gln [cytosol]. oligopeptide-transporting ATPase (EC 3.6.3.23, 3.A.1.5.-), encoded by WP_003692206.1.
- Riboflavin [extracellular space] + H+ [extracellular space] ⇌ H+ [cytosol] + Riboflavin [cytosol]. riboflavin transport in via proton symport, encoded by WP_003698591.1.
- D-Alanine [extracellular space] + H+ [extracellular space] ⇌ H+ [cytosol] + D-Alanine [cytosol]. D-alanine transport via proton symport (EC 2.A.3.1.-), encoded by WP_003697166.1 or WP_003691990.1 or WP_003697992.1 or WP_003698894.1 or WP_003697166.1 or WP_003691990.1 or WP_003697992.1 or WP_003698894.1.
- Fe2+ [cytosol] ⇌ Fe2+ [extracellular space]. iron (II) transport via diffusion (extracellular to periplasm), encoded by WP_004563621.1.
- H2O [cytosol] + ATP [cytosol] + Maltose [extracellular space] → ADP [cytosol] + Phosphate [cytosol] + H+ [cytosol] + Maltose [cytosol]. Maltose-ABC transport (EC 3.6.3.18, 3.6.3.19, 3.A.1.1.-), encoded by WP_003692307.1 or WP_003692306.1 or WP_003692310.1.
- L-Lysine [extracellular space] + H+ [extracellular space] ⇌ L-Lysine [cytosol] + H+ [cytosol]. L-lysine transport in via proton symport (periplasm), encoded by WP_003693123.1.
- Gly-Tyr [extracellular space] + H2O [cytosol] + ATP [cytosol] → ADP [cytosol] + Phosphate [cytosol] + H+ [cytosol] + Gly-Tyr [cytosol]. Gly-Try ABC transporters (EC 3.A.1.5.-), encoded by WP_003692206.1.
- Na+ [extracellular space] + H+ [cytosol] ⇌ Na+ [cytosol] + H+ [extracellular space]. Proton sodium antiport, encoded by WP_003697865.1 or WP_003692224.1 or WP_003692224.1.
- BET [extracellular space] + H+ [extracellular space] ⇌ BET [cytosol] + H+ [cytosol]. Glycine betaine transport via proton symport, reversible (EC 2.A.1.6.-), encoded by WP_003691813.1.
- Mn2+ [extracellular space] + H+ [extracellular space] → Mn2+ [cytosol] + H+ [cytosol]. manganese transport in via proton symport (EC 2.A.55.-.-), encoded by WP_003698588.1.
- L-Methionine S-oxide [extracellular space] + H2O [cytosol] + ATP [cytosol] → ADP [cytosol] + Phosphate [cytosol] + H+ [cytosol] + L-Methionine S-oxide [cytosol]. L-methionine S-oxide transport via ABC system, encoded by (WP_003692035.1 or WP_003691919.1) and (WP_003691916.1 or WP_003692039.1).
- Hg2+ [cytosol] + H2O [cytosol] + ATP [cytosol] → Hg2+ [extracellular space] + ADP [cytosol] + Phosphate [cytosol] + H+ [cytosol]. Mercury (Hg+2) ABC transporter (periplasm), encoded by WP_003693478.1 or WP_003697492.1 or WP_003697804.1.
- Ala-Leu [extracellular space] + H2O [cytosol] + ATP [cytosol] → ADP [cytosol] + Phosphate [cytosol] + H+ [cytosol] + Ala-Leu [cytosol]. oligopeptide-transporting ATPase (EC 3.6.3.23, 3.A.1.5.-), encoded by WP_003692206.1.
- gly-asp-L [extracellular space] + H2O [cytosol] + ATP [cytosol] → ADP [cytosol] + Phosphate [cytosol] + H+ [cytosol] + gly-asp-L [cytosol]. oligopeptide-transporting ATPase (EC 3.6.3.23), encoded by WP_003692206.1.
- gly-pro-L [extracellular space] + H2O [cytosol] + ATP [cytosol] → ADP [cytosol] + Phosphate [cytosol] + H+ [cytosol] + gly-pro-L [cytosol]. Dipeptide transport via ABC system (gly-pro-L) (EC 3.A.1.5.-), encoded by WP_003692206.1.
- Gly-Leu [extracellular space] + H2O [cytosol] + ATP [cytosol] → ADP [cytosol] + Phosphate [cytosol] + H+ [cytosol] + Gly-Leu [cytosol]. Gly-Leu ABC transporters (EC 3.A.1.5.-), encoded by WP_003692206.1.
- L-Isoleucine [extracellular space] + H2O [cytosol] + ATP [cytosol] → ADP [cytosol] + Phosphate [cytosol] + H+ [cytosol] + L-Isoleucine [cytosol]. nonpolar-amino-acid-transporting ATPase (EC 3.6.3.22), encoded by WP_003697285.1 or WP_003692012.1 or WP_003692017.1 or WP_003692019.1 or WP_003694092.1 or WP_172974453.1.
- BIOT [extracellular space] + H2O [cytosol] + ATP [cytosol] → ADP [cytosol] + Phosphate [cytosol] + H+ [cytosol] + BIOT [cytosol]. Biotin ABC transporter, encoded by WP_003692431.1.
- Choline [extracellular space] + H+ [extracellular space] ⇌ H+ [cytosol] + Choline [cytosol]. choline transport via proton symport (periplasm), encoded by WP_003691813.1.
- gly-glu-L [extracellular space] + H2O [cytosol] + ATP [cytosol] → ADP [cytosol] + Phosphate [cytosol] + H+ [cytosol] + gly-glu-L [cytosol]. Dipeptide transport via ABC system (gly-glu), encoded by WP_003692206.1.
- Ala-Gln [extracellular space] + H2O [cytosol] + ATP [cytosol] → ADP [cytosol] + Phosphate [cytosol] + H+ [cytosol] + Ala-Gln [cytosol]. oligopeptide-transporting ATPase (EC 3.6.3.23, 3.A.1.5.-), encoded by WP_003692206.1.
- L-Glutamine [extracellular space] + H2O [cytosol] + ATP [cytosol] → ADP [cytosol] + Phosphate [cytosol] + L-Glutamine [cytosol] + H+ [cytosol]. ATP phosphohydrolase (polar-amino-acid-importing) (EC 3.6.3.21, 7.4.2.1), encoded by WP_003694525.1 or WP_003694525.1.
- met-L-ala-L [extracellular space] + H2O [cytosol] + ATP [cytosol] → ADP [cytosol] + Phosphate [cytosol] + H+ [cytosol] + met-L-ala-L [cytosol]. Dipeptide transport via ABC system (met-ala) (EC 3.A.1.5.-), encoded by WP_003692206.1.
- L-Valine [extracellular space] + H2O [cytosol] + ATP [cytosol] → ADP [cytosol] + Phosphate [cytosol] + H+ [cytosol] + L-Valine [cytosol]. nonpolar-amino-acid-transporting ATPase (EC 3.6.3.22), encoded by WP_003697285.1 or WP_003692012.1 or WP_003692017.1 or WP_003692019.1 or WP_003694092.1 or WP_172974453.1.
- gly-asn-L [extracellular space] + H2O [cytosol] + ATP [cytosol] → gly-asn-L [cytosol] + ADP [cytosol] + Phosphate [cytosol] + H+ [cytosol]. Dipeptide transport via ABC system (gly-asn) (EC 3.A.1.5.-), encoded by WP_003692206.1.
- K+ [extracellular space] ⇌ K+ [cytosol]. Potassium uptake (EC 1.A.1.-.-), encoded by WP_003691672.1.
- Ala-His [extracellular space] + H2O [cytosol] + ATP [cytosol] → ADP [cytosol] + Phosphate [cytosol] + H+ [cytosol] + Ala-His [cytosol]. oligopeptide-transporting ATPase (EC 3.6.3.23, 3.A.1.5.-), encoded by WP_003692206.1.
- Thiamin [extracellular space] + H2O [cytosol] + ATP [cytosol] → ADP [cytosol] + Phosphate [cytosol] + H+ [cytosol] + Thiamin [cytosol]. thiamine transport via ABC system (EC 7.6.2.p), encoded by WP_259959971.1 or WP_003692088.1.
- 2 Cl- [extracellular space] + H+ [cytosol] ⇌ 2 Cl- [cytosol] + H+ [extracellular space]. Chloride/proton antiport, encoded by WP_003692596.1.
- H2O [cytosol] → H2O [extracellular space]. H2Ot5, no gene assigned.
- Mg [extracellular space] + H2O [cytosol] + ATP [cytosol] → Mg [cytosol] + ADP [cytosol] + Phosphate [cytosol] + H+ [cytosol]. Mg2+-importing ATPase (EC 3.6.3.2, 7.2.2.m), no gene assigned.
- fe3 [extracellular space] + H2O [cytosol] + ATP [cytosol] → fe3 [cytosol] + ADP [cytosol] + Phosphate [cytosol] + H+ [cytosol]. ATP phosphohydrolase (ferric-ion-transporting) (EC 3.6.3.30, 7.2.2.e), no gene assigned.
- O2 [extracellular space] ⇌ O2 [cytosol]. O2 transport via diffusion, no gene assigned.
- CO2 [extracellular space] ⇌ CO2 [cytosol]. CO2 transporter via diffusion, no gene assigned.
- CoA [extracellular space] → CoA [cytosol]. CoA transporter, no gene assigned.
- Ca2+ [extracellular space] + H+ [cytosol] → Ca2+ [cytosol] + H+ [extracellular space]. calcium transport in/out via proton antiporter (EC 2.A.19.-.-), no gene assigned.
- Nicotinamide ribonucleotide [extracellular space] → Nicotinamide ribonucleotide [cytosol]. NMN permease (periplasm), no gene assigned.
- 7-8-Diaminononanoate [cytosol] + H+ [cytosol] → H+ [extracellular space] + 7-8-Diaminononanoate [extracellular space]. Transport of 7,8-diaminononanoate, extracellular, no gene assigned.
- S-Adenosyl-L-methionine [extracellular space] + H+ [extracellular space] → S-Adenosyl-L-methionine [cytosol] + H+ [cytosol]. S-adenosylmethionine permease SAM3, no gene assigned.
- H+ [extracellular space] + Deoxyadenosine [extracellular space] → H+ [cytosol] + Deoxyadenosine [cytosol]. Transport of deoxyadenosine, extracellular, no gene assigned.
- NAD [cytosol] + 2.8 H+ [extracellular space] + 2-Demethylmenaquinol 8 [cytosol] → NADH [cytosol] + 3.8 H+ [cytosol] + 2-Demethylmenaquinone 8 [cytosol]. NADH dehydrogenase (demethylmenaquinone-8 & 2.8 protons) (EC 1.6.5.3), no gene assigned.
- TTP [extracellular space] → TTP [cytosol]. dTTP reversible uniport, no gene assigned.
- H2O [cytosol] + ATP [cytosol] + Heme [extracellular space] → ADP [cytosol] + Phosphate [cytosol] + Heme [cytosol] + H+ [cytosol]. Heme transport via ABC system, no gene assigned.
- L-Tryptophan [extracellular space] + H+ [extracellular space] → L-Tryptophan [cytosol] + H+ [cytosol]. L-tryptophan transport in via proton symport (EC 2.A.3.1.-), no gene assigned.
- NADP [extracellular space] → NADP [cytosol]. NADP transporter, no gene assigned.
- Co2+ [extracellular space] → Co2+ [cytosol]. cobalt (Co+2) transport via diffusion (extracellular to periplasm), no gene assigned.
- H+ [extracellular space] + 8-Amino-7-oxononanoate [extracellular space] → H+ [cytosol] + 8-Amino-7-oxononanoate [cytosol]. Transport of 8-amino-7-oxononanoate, extracellular, no gene assigned.
- H+ [extracellular space] + Folate [extracellular space] → H+ [cytosol] + Folate [cytosol]. folate transport via proton simport, no gene assigned.
- 1,2-Diacyl-sn-glycerol dioctadecanoyl [extracellular space] → 1,2-Diacyl-sn-glycerol dioctadecanoyl [cytosol]. 1,2 diacylglycerol transport via flipping (periplasm to cytoplasm, n-C18:0), no gene assigned.
- H2O [cytosol] + ATP [cytosol] + GSH [extracellular space] → ADP [cytosol] + Phosphate [cytosol] + GSH [cytosol] + H+ [cytosol]. Reduced glutathione via ABC system (periplasm) (EC 7.4.2.i), no gene assigned.
- 2 H+ [cytosol] + Mg [extracellular space] → 2 H+ [extracellular space] + Mg [cytosol]. magnesium (Mg+2) transport in/out via proton antiport (periplasm), no gene assigned.
- H+ [cytosol] + fe3 [extracellular space] → H+ [extracellular space] + fe3 [cytosol]. TRANS-RXNBWI-115525, no gene assigned.
- Cu2+ [extracellular space] + H2O [cytosol] + ATP [cytosol] → Cu2+ [cytosol] + ADP [cytosol] + Phosphate [cytosol] + H+ [cytosol]. Copper transport via ABC system, encoded by WP_003693478.1 or WP_003697492.1 or WP_003697804.1.
- H2O [cytosol] + ATP [cytosol] + Cu2+ [cytosol] → ADP [cytosol] + Phosphate [cytosol] + Cu2+ [extracellular space] + H+ [cytosol]. Copper-transporting ATPase (EC 3.6.3.-, 3.6.3.4, 3.A.3.-.-), encoded by WP_003693478.1 or WP_003697492.1 or WP_003697804.1.
- cytochrome-aa-red [cytosol] + 0.5 O2 [cytosol] + 4 H+ [cytosol] → cytochrome-aa-ox [cytosol] + H2O [cytosol] + 2 H+ [extracellular space]. cytochrome-aa oxidase (2 protons translocated), no gene assigned.
- Menaquinol 8 [cytosol] + cytochrome-aa-ox [cytosol] → 2 H+ [extracellular space] + Menaquinone 8 [cytosol] + cytochrome-aa-red [cytosol]. cytochrome-aa reductase (menaquinol: 2 protons), no gene assigned.

Subsystem: Transport